Cardiolipin Biosynthesis CL(18:1(9Z)/22:6(4Z,7Z,10Z,13Z,16Z,19Z)/18:1(9Z)/18:2(9Z,12Z)) (PW299439)

Organism: Mus musculus
Category: Metabolic
Propagated by homology from PW217992

Reactions among these elements
1. Dihydroxyacetone phosphate + NADH => Glycerol 3-phosphate + NAD; enzyme: Glycerol-3-phosphate dehydrogenase [NAD(+)], cytoplasmic (Gpd1)
2. Oleoyl-CoA + Glycerol 3-phosphate => Coenzyme A + LysoPA(18:1(9Z)/0:0); enzyme: Glycerol-3-phosphate acyltransferase (Gpam), glycerol-3-phosphate acyltransferase
3. LysoPA(18:1(9Z)/0:0) + Docosahexaenoyl-CoA => PA(18:1(9Z)/22:6(4Z,7Z,10Z,13Z,16Z,19Z)) + Coenzyme A; enzyme: 1-Acyl-sn-glycerol-3-phosphate acyltransferase epsilon (Agpat5)
4. Cytidine triphosphate + PA(18:1(9Z)/22:6(4Z,7Z,10Z,13Z,16Z,19Z)) => Pyrophosphate + CDP-DG(18:1(9Z)/22:6(4Z,7Z,10Z,13Z,16Z,19Z)); enzyme: Phosphatidate cytidylyltransferase 2 (Cds2)
5. CDP-DG(18:1(9Z)/22:6(4Z,7Z,10Z,13Z,16Z,19Z)) + Glycerol 3-phosphate => PGP(18:1(9Z)/22:6(4Z,7Z,10Z,13Z,16Z,19Z)) + Cytidine monophosphate; enzyme: CDP-diacylglycerol--glycerol-3-phosphate 3-phosphatidyltransferase, mitochondrial (Pgs1)

Proteins
Glycerol-3-phosphate dehydrogenase [NAD(+)], cytoplasmic (Gpd1, P13707); Glycerol-3-phosphate dehydrogenase [NAD(+)], cytoplasmic (Gpd1, Q5DTS5); 1-Acyl-sn-glycerol-3-phosphate acyltransferase epsilon (Agpat5, Q9D1E8); 1-acyl-sn-glycerol-3-phosphate acyltransferase epsilon (Agpat5, Q8CGN6); Phosphatidate cytidylyltransferase 2 (Cds2, Q99L43); Phosphatidate cytidylyltransferase 2 (Cds2, Q6NSU1); CDP-diacylglycerol--glycerol-3-phosphate 3-phosphatidyltransferase, mitochondrial (Pgs1, Q8BHF7); CDP-diacylglycerol--glycerol-3-phosphate 3-phosphatidyltransferase, mitochondrial (Pgs1, Q8R4R7); Phosphatidylglycerophosphatase and protein-tyrosine phosphatase 1 (Ptpmt1, Q66GT5); Phosphatidylglycerophosphatase and protein-tyrosine phosphatase 1 (Ptpmt1, Q9D622); Glycerol-3-phosphate acyltransferase; Cardiolipin synthase

Genes in the diagram
Gpam, Crls1

Metabolites
CDP-DG(18:1(9Z)/18:2(9Z,12Z)); CDP-DG(18:1(9Z)/22:6(4Z,7Z,10Z,13Z,16Z,19Z)); Coenzyme A; Cytidine monophosphate; Cytidine triphosphate; Dihydroxyacetone phosphate; Docosahexaenoyl-CoA; Glycerol 3-phosphate; Hydrogen Ion; LysoPA(18:1(9Z)/0:0); NAD; NADH; Oleoyl-CoA; PA(18:1(9Z)/22:6(4Z,7Z,10Z,13Z,16Z,19Z)); PG(16:0/16:0); PGP(18:1(9Z)/22:6(4Z,7Z,10Z,13Z,16Z,19Z)); Phosphate; Pyrophosphate; Water

Description
Cardiolipin (CL) is an important component of the inner mitochondrial membrane where it constitutes about 20% of the total lipid composition. It is essential for the optimal function of numerous enzymes that are involved in mitochondrial energy metabolism (Wikipedia). Cardiolipin biosynthesis occurs mainly in the mitochondria, but there also exists an alternative synthesis route for CDP-diacylglycerol that takes place in the endoplasmic reticulum. This second route may supplement this pathway. All membrane-localized enzymes are coloured dark green in the image. First, dihydroxyacetone phosphate (or glycerone phosphate) from glycolysis is used by the cytosolic enzyme glycerol-3-phosphate dehydrogenase [NAD(+)] to synthesize sn-glycerol 3-phosphate. Second, the mitochondrial outer membrane enzyme glycerol-3-phosphate acyltransferase esterifies an acyl-group to the sn-1 position of sn-glycerol 3-phosphate to form 1-acyl-sn-glycerol 3-phosphate (lysophosphatidic acid or LPA). Third, the enzyme 1-acyl-sn-glycerol-3-phosphate acyltransferase converts LPA into phosphatidic acid (PA or 1,2-diacyl-sn-glycerol 3-phosphate) by esterifying an acyl-group to the sn-2 position of the glycerol backbone. PA is then transferred to the inner mitochondrial membrane to continue cardiolipin synthesis. Fourth, magnesium-dependent phosphatidate cytidylyltransferase catalyzes the conversion of PA into CDP-diacylglycerol. Fifth, CDP-diacylglycerol--glycerol-3-phosphate 3-phosphatidyltransferase synthesizes phosphatidylglycerophosphate (PGP). Sixth, phosphatidylglycerophosphatase and protein-tyrosine phosphatase dephosphorylates PGP to form phosphatidylglycerol (PG). Last, cardiolipin synthase catalyzes the synthesis of cardiolipin by transferring a phosphatidyl group from a second CDP-diacylglycerol to PG. It requires a divalent metal cation cofactor.